# Arginine biosynthesis - Corynebacterium diphtheriae BH8
KEGG pathway cdb00220
Organism: Corynebacterium diphtheriae BH8 (Prokaryotes > Bacteria > Actinomycetota > Corynebacterium)
Genes are placed on KEGG's reference pathway by orthology. The organism may not use every step.
Class: Metabolism > Amino acid metabolism

## Ornithine biosynthesis, glutamate => ornithine (module M00028, complete in this genome)
1. L-Glutamate => N-Acetyl-L-glutamate. Acetyl-CoA + L-Glutamate <=> CoA + N-Acetyl-L-glutamate (R00259, EC 2.3.1.1). Catalysed by glutamate N-acetyltransferase / amino-acid N-acetyltransferase: argJ (CDBH8_1150); N-acetylglutamate synthase: CDBH8_2007.
2. N-Acetyl-L-glutamate => N-Acetyl-L-glutamate 5-phosphate. ATP + N-Acetyl-L-glutamate <=> ADP + N-Acetyl-L-glutamate 5-phosphate (R02649, EC 2.7.2.8). Catalysed by acetylglutamate kinase: argB (CDBH8_1151).
3. N-Acetyl-L-glutamate 5-phosphate => N-Acetyl-L-glutamate 5-semialdehyde. N-Acetyl-L-glutamate 5-semialdehyde + Orthophosphate + NADP+ <=> N-Acetyl-L-glutamate 5-phosphate + NADPH + H+ (R03443, EC 1.2.1.38). Catalysed by N-acetyl-gamma-glutamyl-phosphate reductase: argC (CDBH8_1149).
4. N-Acetyl-L-glutamate 5-semialdehyde => N-Acetylornithine. N-Acetylornithine + 2-Oxoglutarate <=> N-Acetyl-L-glutamate 5-semialdehyde + L-Glutamate (R02283, EC 2.6.1.11). Catalysed by acetylornithine/N-succinyldiaminopimelate aminotransferase: argD (CDBH8_1152).
5. N-Acetylornithine <=> L-Ornithine. N-Acetylornithine + L-Glutamate <=> L-Ornithine + N-Acetyl-L-glutamate (R02282, EC 2.3.1.35). Catalysed by glutamate N-acetyltransferase / amino-acid N-acetyltransferase: argJ.

## Arginine biosynthesis, ornithine => arginine (module M00844, complete in this genome)
1. Carbamoyl phosphate + L-Ornithine => L-Citrulline. Carbamoyl phosphate + L-Ornithine <=> Orthophosphate + L-Citrulline (R01398, EC 2.1.3.3). Catalysed by ornithine carbamoyltransferase: argF (CDBH8_1153).
2. L-Citrulline + L-Aspartate => N-(L-Arginino)succinate. ATP + L-Citrulline + L-Aspartate <=> AMP + Diphosphate + N-(L-Arginino)succinate (R01954, EC 6.3.4.5). Catalysed by argininosuccinate synthase: argG (CDBH8_1155).
3. N-(L-Arginino)succinate => L-Arginine + Fumarate. N-(L-Arginino)succinate <=> Fumarate + L-Arginine (R01086, EC 4.3.2.1). Catalysed by argininosuccinate lyase: argH (CDBH8_1156).

## Ornithine-ammonia cycle (module M00978, partly present)
1. Ammonia => L-Glutamine. ATP + L-Glutamate + Ammonia <=> ADP + Orthophosphate + L-Glutamine (R00253, EC 6.3.1.2). Catalysed by glutamine synthetase: glnA1 (CDBH8_1630), glnA2 (CDBH8_1644).
2. L-Glutamine => Carbamoyl phosphate. 2 ATP + L-Glutamine + HCO3- + H2O <=> 2 ADP + Orthophosphate + L-Glutamate + Carbamoyl phosphate (R00575, EC 6.3.5.5). Catalysed by carbamoyl-phosphate synthase large subunit: carB (CDBH8_1308); carbamoyl-phosphate synthase small subunit: carA (CDBH8_1309).
3. Carbamoyl phosphate => L-Citrulline. Reaction R01398 (argF), as in step 1 of module M00844.
4. L-Citrulline => N-(L-Arginino)succinate. Reaction R01954 (argG), as in step 2 of module M00844.
5. N-(L-Arginino)succinate => L-Arginine. Reaction R01086 (argH), as in step 3 of module M00844.
6. L-Arginine => CO2 + Ammonia. Reaction R13308. No gene is listed for this step.

## Further reactions
L-Glutamate <=> Ammonia. L-Glutamate + NADP+ + H2O <=> 2-Oxoglutarate + Ammonia + NADPH + H+ (R00248, EC 1.4.1.4). Catalysed by glutamate dehydrogenase (NADP+): gdh (CDBH8_1534).
L-Glutamine => Ammonia. L-Glutamine + H2O <=> L-Glutamate + Ammonia (R00256, EC 6.3.5.5). Catalysed by carbamoyl-phosphate synthase large subunit: carB; carbamoyl-phosphate synthase small subunit: carA.
2-Oxoglutarate => L-Glutamate. L-Alanine + 2-Oxoglutarate <=> Pyruvate + L-Glutamate (R00258, EC 2.6.1.2). Catalysed by alanine-synthesizing transaminase: alaT (CDBH8_2117).

## Modules complete in this genome
Ornithine biosynthesis, glutamate => ornithine (M00028)
Arginine biosynthesis, ornithine => arginine (M00844)
